One subsystem of AGORA 1.03 Dietzia cinnamea P4, a genome-scale metabolic model of Dietzia cinnamea P4: 145 reactions and 57 genes.

reaction | equation | compartment | EC | gene rule | PMID
1,2 diacylglycerol transport (extracellular to cytoplasm, n-C18:0) | 1,2-Diacyl-sn-glycerol (dioctadecanoyl, n-C18:0) [extracellular space] → 1,2-Diacyl-sn-glycerol (dioctadecanoyl, n-C18:0) [cytosol] | several | - | - | -
2-Demethylmenaquinone 8 uptake via ABC transporter | 2-Demethylmenaquinone 8 [extracellular space] + ATP [cytosol] + Water [cytosol] → 2-Demethylmenaquinone 8 [cytosol] + ADP [cytosol] + proton [cytosol] + hydrogenphosphate [cytosol] | several | - | - | -
2-Oxobutanoate transport via proton symport, reversible | 2-Oxobutanoate [extracellular space] + proton [extracellular space] ⇌ 2-Oxobutanoate [cytosol] + proton [cytosol] | several | - | - | -
L-Dopa transport in via proton symport | L-dopa [extracellular space] + proton [extracellular space] → L-dopa [cytosol] + proton [cytosol] | several | - | - | -
3-Methyl-2-oxopentanoate transport via proton symport reversible | 3-methyl-2-oxopentanoate [extracellular space] + proton [extracellular space] ⇌ 3-methyl-2-oxopentanoate [cytosol] + proton [cytosol] | several | - | - | -
4-aminobenzoic acid transport via proton symport | 4-Aminobenzoate [extracellular space] + proton [extracellular space] → 4-Aminobenzoate [cytosol] + proton [cytosol] | several | - | - | -
L-Dopa transport in via proton symport | 5-hydroxy-L-tryptophan [extracellular space] + proton [extracellular space] → 5-hydroxy-L-tryptophan [cytosol] + proton [cytosol] | several | - | - | -
Acetaldehyde Reversible Transport | acetaldehyde [extracellular space] ⇌ acetaldehyde [cytosol] | several | - | - | -
N-Acetyl-D-glucosamine transport via PEP:Pyr PTS | N-acetyl-D-glucosamine [extracellular space] + Phosphoenolpyruvate [cytosol] → N-acetyl-D-glucosamine 6-phosphate(2-) [cytosol] + pyruvate [cytosol] | several | - | unknown genes and g.28335.CDS.1423 and g.28335.CDS.2759 | -
Acetate Reversible Transport via Proton Symport | acetate [extracellular space] + proton [extracellular space] ⇌ acetate [cytosol] + proton [cytosol] | several | - | - | -
Adenosine Transport Cnt3 | Adenosine [extracellular space] + proton [extracellular space] ⇌ Adenosine [cytosol] + proton [cytosol] | several | - | - | -
Adenosylcobalamin transport via ABC system | Adenosylcobalamin [extracellular space] + ATP [cytosol] + Water [cytosol] → Adenosylcobalamin [cytosol] + ADP [cytosol] + proton [cytosol] + hydrogenphosphate [cytosol] | several | - | g.28335.CDS.2720 and g.28335.CDS.2778 and g.28335.CDS.2877 | -
L-alanyl-L-aspartate transport via ABC system | L-alanyl-L-aspartate [extracellular space] + ATP [cytosol] + Water [cytosol] → ADP [cytosol] + L-alanyl-L-aspartate [cytosol] + proton [cytosol] + hydrogenphosphate [cytosol] | several | - | g.28335.CDS.501 or g.28335.CDS.355 or (g.28335.CDS.135 or g.28335.CDS.760 or g.28335.CDS.826) | -
L-alanyl-L-glutamine transport via ABC system | L-alanyl-L-glutamine [extracellular space] + ATP [cytosol] + Water [cytosol] → ADP [cytosol] + L-alanyl-L-glutamine [cytosol] + proton [cytosol] + hydrogenphosphate [cytosol] | several | - | g.28335.CDS.501 or g.28335.CDS.355 or (g.28335.CDS.135 or g.28335.CDS.826 or g.28335.CDS.760) | -
L-alanyl-L-glutamate transport via ABC system | L-alanyl-L-glutamate [extracellular space] + ATP [cytosol] + Water [cytosol] → ADP [cytosol] + L-alanyl-L-glutamate [cytosol] + proton [cytosol] + hydrogenphosphate [cytosol] | several | - | g.28335.CDS.501 or g.28335.CDS.355 or (g.28335.CDS.135 or g.28335.CDS.760 or g.28335.CDS.826) | -
L-alanylglycine transport via ABC system | L-alanylglycine [extracellular space] + ATP [cytosol] + Water [cytosol] → ADP [cytosol] + L-alanylglycine [cytosol] + proton [cytosol] + hydrogenphosphate [cytosol] | several | - | g.28335.CDS.501 or g.28335.CDS.355 or (g.28335.CDS.826 or g.28335.CDS.760 or g.28335.CDS.135) | -
L-alanyl-L-histidine transport via ABC system | L-alanyl-L-histidine [extracellular space] + ATP [cytosol] + Water [cytosol] → ADP [cytosol] + L-alanyl-L-histidine [cytosol] + proton [cytosol] + hydrogenphosphate [cytosol] | several | - | g.28335.CDS.501 or g.28335.CDS.355 or (g.28335.CDS.135 or g.28335.CDS.760 or g.28335.CDS.826) | -
L-alanyl-L-leucine transport via ABC system | L-alanyl-L-leucine [extracellular space] + ATP [cytosol] + Water [cytosol] → ADP [cytosol] + L-alanyl-L-leucine [cytosol] + proton [cytosol] + hydrogenphosphate [cytosol] | several | - | g.28335.CDS.501 or g.28335.CDS.355 or (g.28335.CDS.826 or g.28335.CDS.760 or g.28335.CDS.135) | -
L-alanyl-L-threonine transport via ABC system | L-alanyl-L-threonine [extracellular space] + ATP [cytosol] + Water [cytosol] → ADP [cytosol] + L-alanyl-L-threonine [cytosol] + proton [cytosol] + hydrogenphosphate [cytosol] | several | - | g.28335.CDS.501 or g.28335.CDS.355 or (g.28335.CDS.826 or g.28335.CDS.760 or g.28335.CDS.135) | -
L-Alanine Reversible Transport via Proton Symport | L-alanine [extracellular space] + proton [extracellular space] ⇌ L-alanine [cytosol] + proton [cytosol] | several | - | - | -
arbutin transport via PEP:Pyr PTS | Arbutin [extracellular space] + Phosphoenolpyruvate [cytosol] → Arbutin 6-phosphate [cytosol] + pyruvate [cytosol] | several | - | unknown genes and g.28335.CDS.2759 and unknown gene and g.28335.CDS.1423 | -
L-asparagine reversible transport via proton symport | L-asparagine [extracellular space] + proton [extracellular space] ⇌ L-asparagine [cytosol] + proton [cytosol] | several | - | - | -
L-aspartate reversible transport via proton symport | L-aspartate(1-) [extracellular space] + proton [extracellular space] ⇌ L-aspartate(1-) [cytosol] + proton [cytosol] | several | - | - | -
Biotin transport via ABC system | ATP [cytosol] + Biotin [extracellular space] + Water [cytosol] → ADP [cytosol] + Biotin [cytosol] + proton [cytosol] + hydrogenphosphate [cytosol] | several | - | g.28335.CDS.2344 | -
Calcium transport via proton antiport, irreversible | calcium(2+) [extracellular space] + proton [cytosol] → calcium(2+) [cytosol] + proton [extracellular space] | several | - | unknown gene | -
Cob(1)alamin transport via ABC system | ATP [cytosol] + Cob(I)alamin [extracellular space] + Water [cytosol] → ADP [cytosol] + Cob(I)alamin [cytosol] + proton [cytosol] + hydrogenphosphate [cytosol] | several | 3.6.3.33 | unknown gene and g.28335.CDS.2720 and g.28335.CDS.2778 and g.28335.CDS.2877 | -
Cob(II)alamin transport via ABC system | ATP [cytosol] + Cob(II)alamin [extracellular space] + Water [cytosol] → ADP [cytosol] + Cob(II)alamin [cytosol] + proton [cytosol] + hydrogenphosphate [cytosol] | several | - | g.28335.CDS.2877 and g.28335.CDS.2778 and g.28335.CDS.2720 | -
cadmium transport out via ABC system | ATP [cytosol] + Cadmium [cytosol] + Water [cytosol] → ADP [cytosol] + Cadmium [extracellular space] + proton [cytosol] + hydrogenphosphate [cytosol] | several | 3.6.3.3, 3.6.3.46 | g.28335.CDS.3160 or g.28335.CDS.136 | -
cadmium transport out via antiport, reversible | Cadmium [cytosol] + proton [extracellular space] + potassium [extracellular space] ⇌ Cadmium [extracellular space] + proton [cytosol] + potassium [cytosol] | several | - | g.28335.CDS.974 or g.28335.CDS.2250 | -
potassium transport via uniport reversible (facilitated diffusion) | potassium [extracellular space] ⇌ potassium [cytosol] | several | - | g.28335.CDS.3031 or g.28335.CDS.2845 | -
potassium proton antiporter irreversible | proton [extracellular space] + potassium [cytosol] → proton [cytosol] + potassium [extracellular space] | several | - | g.28335.CDS.700 or (g.28335.CDS.2630 or g.28335.CDS.840 or g.28335.CDS.2683) | -
Zinc transport out via antiport | proton [extracellular space] + potassium [extracellular space] + Zinc [cytosol] ⇌ proton [cytosol] + potassium [cytosol] + Zinc [extracellular space] | several | - | g.28335.CDS.974 or g.28335.CDS.2250 | -
zinc transport via ABC system | ATP [cytosol] + Water [cytosol] + Zinc [extracellular space] → ADP [cytosol] + proton [cytosol] + hydrogenphosphate [cytosol] + Zinc [cytosol] | several | 3.6.3.5 | g.28335.CDS.1214 and g.28335.CDS.1260 and g.28335.CDS.1041 | -
L-cysteinylglycine transport via ABC system | ATP [cytosol] + L-cysteinylglycine [extracellular space] + Water [cytosol] → ADP [cytosol] + L-cysteinylglycine [cytosol] + proton [cytosol] + hydrogenphosphate [cytosol] | several | - | g.28335.CDS.501 or g.28335.CDS.355 or (g.28335.CDS.135 or g.28335.CDS.760 or g.28335.CDS.826) | -
choline transport via proton symport, reversible | Choline [extracellular space] + proton [extracellular space] ⇌ Choline [cytosol] + proton [cytosol] | several | - | g.28335.CDS.2457 or g.28335.CDS.2008 | -
CO2 Transporter via Diffusion | carbon dioxide [extracellular space] ⇌ carbon dioxide [cytosol] | several | - | unknown gene | -
cobalt transport in/out via permease (no H+) | Co2+ [cytosol] ⇌ Co2+ [extracellular space] | several | - | unknown gene | -
cytosine transport inout via proton symporter | cytosine [extracellular space] + proton [extracellular space] ⇌ cytosine [cytosol] + proton [cytosol] | several | - | - | -
L-cysteine reversible transport via proton symport | L-cysteine [extracellular space] + proton [extracellular space] ⇌ L-cysteine [cytosol] + proton [cytosol] | several | - | - | -
Cytidine Transport in via Proton Symport, Reversible | Cytidine [extracellular space] + proton [extracellular space] ⇌ Cytidine [cytosol] + proton [cytosol] | several | - | - | -
deoxyadenosine transport in via proton symport reversible | 2-deoxyadenosine [extracellular space] + proton [extracellular space] ⇌ 2-deoxyadenosine [cytosol] + proton [cytosol] | several | - | - | -
M-diaminopimelic acid ABC transport | meso-2,6-Diaminoheptanedioate [extracellular space] + ATP [cytosol] + Water [cytosol] → meso-2,6-Diaminoheptanedioate [cytosol] + ADP [cytosol] + proton [cytosol] + hydrogenphosphate [cytosol] | several | - | unknown gene | -
deoxycytidine transport in via proton symport reversible | Deoxycytidine [extracellular space] + proton [extracellular space] ⇌ Deoxycytidine [cytosol] + proton [cytosol] | several | - | - | -
Dopamine transport out via proton symport | dopaminium(1+) [cytosol] + proton [cytosol] → dopaminium(1+) [extracellular space] + proton [extracellular space] | several | - | - | -
iron (II) transport via ABC system | ATP [cytosol] + Fe2+ [extracellular space] + Water [cytosol] → ADP [cytosol] + Fe2+ [cytosol] + proton [cytosol] + hydrogenphosphate [cytosol] | several | - | - | -
Fe2 NAD oxidoreductase | 2 Fe2+ + proton + Nicotinamide adenine dinucleotide ⇌ 2 Fe3+ + Nicotinamide adenine dinucleotide - reduced | cytosol | - | g.28335.CDS.1897 | -
iron (III) transport via ABC system | ATP [cytosol] + Fe3+ [extracellular space] + Water [cytosol] → ADP [cytosol] + Fe3+ [cytosol] + proton [cytosol] + hydrogenphosphate [cytosol] | several | 3.6.3.30 | unknown gene | -
iron (III) dicitrate transport via ABC system | ATP [cytosol] + 2 Citrate [extracellular space] + Fe3+ [extracellular space] + Water [cytosol] → ADP [cytosol] + 2 Citrate [cytosol] + Fe3+ [cytosol] + proton [cytosol] + hydrogenphosphate [cytosol] | several | - | g.28335.CDS.2443 | -
Folate transport via proton simport | Folate [extracellular space] + proton [extracellular space] ⇌ Folate [cytosol] + proton [cytosol] | several | - | unknown gene | -
formate transport via diffusion | Formate [extracellular space] ⇌ Formate [cytosol] | several | - | - | -
D-fructose transport via PEP:Pyr PTS | D-Fructose [extracellular space] + Phosphoenolpyruvate [cytosol] → D-Fructose 1-phosphate [cytosol] + pyruvate [cytosol] | several | - | unknown gene and g.28335.CDS.1423 and unknown gene and g.28335.CDS.2759 and unknown gene | -
Galactitol transport via PEP:Pyr PTS | galactitol [extracellular space] + Phosphoenolpyruvate [cytosol] → Galactitol 1-phosphate [cytosol] + pyruvate [cytosol] | several | - | unknown genes and g.28335.CDS.2759 and g.28335.CDS.1423 and unknown gene | -
D-glucosamine transport via PEP:Pyr PTS | D-Glucosamine [extracellular space] + Phosphoenolpyruvate [cytosol] → D-Glucosamine 6-phosphate [cytosol] + pyruvate [cytosol] | several | - | g.28335.CDS.1423 and g.28335.CDS.2759 | -
Glycoaldehydye reversible transport | glycolaldehyde [extracellular space] ⇌ glycolaldehyde [cytosol] | several | - | - | -
D-glucose transport via ABC system | ATP [cytosol] + D-glucose [extracellular space] + Water [cytosol] → ADP [cytosol] + D-glucose [cytosol] + proton [cytosol] + hydrogenphosphate [cytosol] | several | 3.6.3.17 | - | -
D-glucose transport via PEP:Pyr PTS | D-glucose [extracellular space] + Phosphoenolpyruvate [cytosol] → D-Glucose 6-phosphate [cytosol] + pyruvate [cytosol] | several | - | g.28335.CDS.1423 and unknown genes and g.28335.CDS.2759 and unknown gene | -
D-glucose transport in via proton symport | D-glucose [extracellular space] + proton [extracellular space] → D-glucose [cytosol] + proton [cytosol] | several | - | g.28335.CDS.2150 | -
L-glutamine transport via ABC system | ATP [cytosol] + L-glutamine [extracellular space] + Water [cytosol] → ADP [cytosol] + L-glutamine [cytosol] + proton [cytosol] + hydrogenphosphate [cytosol] | several | 3.6.3.21 | unknown genes and g.28335.CDS.685 | -
L-glutamine reversible transport via proton symport | L-glutamine [extracellular space] + proton [extracellular space] ⇌ L-glutamine [cytosol] + proton [cytosol] | several | - | - | -
L-glutamate transport via proton symport, reversible | L-glutamate(1-) [extracellular space] + proton [extracellular space] ⇌ L-glutamate(1-) [cytosol] + proton [cytosol] | several | - | - | -
Glycyl-L-asparagine transport via ABC system | ATP [cytosol] + Glycyl-L-asparagine [extracellular space] + Water [cytosol] → ADP [cytosol] + Glycyl-L-asparagine [cytosol] + proton [cytosol] + hydrogenphosphate [cytosol] | several | - | g.28335.CDS.501 or g.28335.CDS.355 or (g.28335.CDS.826 or g.28335.CDS.760 or g.28335.CDS.135) | -
Glycyl-L-aspartate transport via ABC system | ATP [cytosol] + Glycyl-L-aspartate [extracellular space] + Water [cytosol] → ADP [cytosol] + Glycyl-L-aspartate [cytosol] + proton [cytosol] + hydrogenphosphate [cytosol] | several | - | g.28335.CDS.501 or g.28335.CDS.355 or (g.28335.CDS.135 or g.28335.CDS.826 or g.28335.CDS.760) | -
Glycine betaine transport via ABC system | ATP [cytosol] + glycine betaine [extracellular space] + Water [cytosol] → ADP [cytosol] + glycine betaine [cytosol] + proton [cytosol] + hydrogenphosphate [cytosol] | several | - | g.28335.CDS.2347 | -
sn-Glycerol 3-phosphate transport via ABC system | ATP [cytosol] + Glycerol 3-phosphate [extracellular space] + Water [cytosol] → ADP [cytosol] + Glycerol 3-phosphate [cytosol] + proton [cytosol] + hydrogenphosphate [cytosol] | several | 3.6.3.20 | g.28335.CDS.663 or g.28335.CDS.986 or g.28335.CDS.849 or g.28335.CDS.680 | -
Gly-Cys ABC transporter | ATP [cytosol] + Gly-Cys [extracellular space] + Water [cytosol] → ADP [cytosol] + Gly-Cys [cytosol] + proton [cytosol] + hydrogenphosphate [cytosol] | several | - | g.28335.CDS.501 or g.28335.CDS.355 or (g.28335.CDS.826 or g.28335.CDS.760 or g.28335.CDS.135) | -
Glycerol Transport via Channel | Glycerol [cytosol] ⇌ Glycerol [extracellular space] | several | - | - | -
Glycyl-L-glutamine transport via ABC system | ATP [cytosol] + Glycyl-L-glutamine [extracellular space] + Water [cytosol] → ADP [cytosol] + Glycyl-L-glutamine [cytosol] + proton [cytosol] + hydrogenphosphate [cytosol] | several | - | g.28335.CDS.501 or g.28335.CDS.355 or (g.28335.CDS.826 or g.28335.CDS.760 or g.28335.CDS.135) | -
Glycyl-L-glutamate transport via ABC system | ATP [cytosol] + Glycyl-L-glutamate [extracellular space] + Water [cytosol] → ADP [cytosol] + Glycyl-L-glutamate [cytosol] + proton [cytosol] + hydrogenphosphate [cytosol] | several | - | g.28335.CDS.501 or g.28335.CDS.355 or (g.28335.CDS.135 or g.28335.CDS.760 or g.28335.CDS.826) | -
Transport of Glycylleucine by the Apical Pept1 Amino Acid Transporters | Glycylleucine [extracellular space] + proton [extracellular space] → Glycylleucine [cytosol] + proton [cytosol] | several | - | g.28335.CDS.501 or g.28335.CDS.355 or (g.28335.CDS.760 or g.28335.CDS.826 or g.28335.CDS.135) | -
Glycyl-L-methionine transport via ABC system | ATP [cytosol] + Glycyl-L-methionine [extracellular space] + Water [cytosol] → ADP [cytosol] + Glycyl-L-methionine [cytosol] + proton [cytosol] + hydrogenphosphate [cytosol] | several | - | g.28335.CDS.501 or g.28335.CDS.355 or (g.28335.CDS.760 or g.28335.CDS.826 or g.28335.CDS.135) | -
Glycyl-L-phenylalanine transport via ABC system | ATP [cytosol] + Glycylphenylalanine [extracellular space] + Water [cytosol] → ADP [cytosol] + Glycylphenylalanine [cytosol] + proton [cytosol] + hydrogenphosphate [cytosol] | several | - | g.28335.CDS.501 or g.28335.CDS.355 or (g.28335.CDS.760 or g.28335.CDS.826 or g.28335.CDS.135) | -
Glycyl-L-proline transport via ABC system | ATP [cytosol] + Glycylproline [extracellular space] + Water [cytosol] → ADP [cytosol] + Glycylproline [cytosol] + proton [cytosol] + hydrogenphosphate [cytosol] | several | - | g.28335.CDS.501 or g.28335.CDS.355 or (g.28335.CDS.135 or g.28335.CDS.826 or g.28335.CDS.760) | -
Glycyl-L-tyrosine transport via ABC system | ATP [cytosol] + Glycyl-L-tyrosine [extracellular space] + Water [cytosol] → ADP [cytosol] + Glycyl-L-tyrosine [cytosol] + proton [cytosol] + hydrogenphosphate [cytosol] | several | - | g.28335.CDS.501 or g.28335.CDS.355 or (g.28335.CDS.826 or g.28335.CDS.760 or g.28335.CDS.135) | -
Glycine Reversible Transport via Proton Symport | Glycine [extracellular space] + proton [extracellular space] ⇌ Glycine [cytosol] + proton [cytosol] | several | - | - | -
glutathione transport | Reduced glutathione [extracellular space] → Reduced glutathione [cytosol] | several | - | - | -
Transport of Guanine | Guanine [extracellular space] ⇌ Guanine [cytosol] | several | - | - | -
guanine transport in via proton symport | Guanine [extracellular space] + proton [extracellular space] → Guanine [cytosol] + proton [cytosol] | several | - | - | -
H2O Transport via Diffusion | Water [extracellular space] ⇌ Water [cytosol] | several | - | unknown gene | -
h2s transport (diffusion) | Hydrogen sulfide [extracellular space] ⇌ Hydrogen sulfide [cytosol] | several | - | - | -
Heme transport via ABC system | ATP [cytosol] + Water [cytosol] + Protoheme [extracellular space] → ADP [cytosol] + proton [cytosol] + Protoheme [cytosol] + hydrogenphosphate [cytosol] | several | 3.6.3.41 | unknown gene | -
Mercury (Hg+2) ABC transporter | ATP [cytosol] + Water [cytosol] + Hg2+ [cytosol] → ADP [cytosol] + proton [cytosol] + Hg2+ [extracellular space] + hydrogenphosphate [cytosol] | several | - | g.28335.CDS.136 or g.28335.CDS.3160 | -
Histamine transport out via proton symport | proton [cytosol] + histamium [cytosol] → proton [extracellular space] + histamium [extracellular space] | several | - | - | -
L-histidine reversible transport via proton symport | proton [extracellular space] + L-histidine [extracellular space] ⇌ proton [cytosol] + L-histidine [cytosol] | several | - | - | -
Hypoxanthine transport irreversible | Hypoxanthine [extracellular space] → Hypoxanthine [cytosol] | several | - | g.28335.CDS.1882 | -
Transport of Inosine (Diffusion) | Inosine [extracellular space] ⇌ Inosine [cytosol] | several | - | - | -
L-leucine reversible transport via proton symport | proton [extracellular space] + L-leucine [extracellular space] ⇌ proton [cytosol] + L-leucine [cytosol] | several | - | - | -
L-lysine reversible transport via proton symport | proton [extracellular space] + L-lysinium(1+) [extracellular space] ⇌ proton [cytosol] + L-lysinium(1+) [cytosol] | several | - | - | -
maltohexaose transport via ABC system | ATP [cytosol] + Water [cytosol] + Maltohexaose [extracellular space] → ADP [cytosol] + proton [cytosol] + Maltohexaose [cytosol] + hydrogenphosphate [cytosol] | several | - | g.28335.CDS.719 or g.28335.CDS.585 or g.28335.CDS.942 | -
Maltotriose transport via ABC system | ATP [cytosol] + Water [cytosol] + maltotriose [extracellular space] → ADP [cytosol] + proton [cytosol] + maltotriose [cytosol] + hydrogenphosphate [cytosol] | several | 3.6.3 | g.28335.CDS.942 and unknown gene and g.28335.CDS.585 and g.28335.CDS.719 | -
maltose transport via ABC system | ATP [cytosol] + Water [cytosol] + Maltose [extracellular space] → ADP [cytosol] + proton [cytosol] + Maltose [cytosol] + hydrogenphosphate [cytosol] | several | 3.6.3.19 | g.28335.CDS.942 and g.28335.CDS.719 and g.28335.CDS.585 | -
maltose transport via PEP:Pyr PTS | Maltose [extracellular space] + Phosphoenolpyruvate [cytosol] → Maltose 6-phosphate [cytosol] + pyruvate [cytosol] | several | - | g.28335.CDS.2759 and unknown gene and g.28335.CDS.1423 and unknown gene | -
D-mannose transport via PEP:Pyr PTS | D-Mannose [extracellular space] + Phosphoenolpyruvate [cytosol] → D-Mannose 6-phosphate [cytosol] + pyruvate [cytosol] | several | - | g.28335.CDS.2759 and unknown gene and g.28335.CDS.1423 and unknown genes | -
D-mannose transport in via proton symport reversible | proton [extracellular space] + D-Mannose [extracellular space] ⇌ proton [cytosol] + D-Mannose [cytosol] | several | - | g.28335.CDS.2150 | -
L-methionyl-L-alanine transport via ABC system | ATP [cytosol] + Water [cytosol] + L-methionyl-L-alanine [extracellular space] → ADP [cytosol] + proton [cytosol] + L-methionyl-L-alanine [cytosol] + hydrogenphosphate [cytosol] | several | - | g.28335.CDS.501 or g.28335.CDS.355 or (g.28335.CDS.135 or g.28335.CDS.760 or g.28335.CDS.826) | -
L-methionine-S-oxide reductase, reversible | L-Methionine Sulfoxide + Reduced thioredoxin ⇌ Water + L-methionine + Oxidized thioredoxin | cytosol | - | g.28335.CDS.1716 | -
L-methionine reversible transport via proton symport | proton [extracellular space] + L-methionine [extracellular space] ⇌ proton [cytosol] + L-methionine [cytosol] | several | - | - | -
Menaquinone Secretion/ Uptake (Menaquinone 8) | Menaquinone 8 [cytosol] ⇌ Menaquinone 8 [extracellular space] | several | - | - | -
mannitol transport via PEP:Pyr PTS | D-Mannitol [extracellular space] + Phosphoenolpyruvate [cytosol] → D-Mannitol 1-phosphate [cytosol] + pyruvate [cytosol] | several | - | unknown gene and g.28335.CDS.2759 and unknown gene and g.28335.CDS.1423 and unknown gene | -
manganese transport via ABC system | ATP [cytosol] + Water [cytosol] + Mn2+ [extracellular space] → ADP [cytosol] + proton [cytosol] + Mn2+ [cytosol] + hydrogenphosphate [cytosol] | several | 3.6.3.35 | unknown gene and g.28335.CDS.597 and unknown gene and g.28335.CDS.296 | -
manganese transport in via proton symport | proton [extracellular space] + Mn2+ [extracellular space] → proton [cytosol] + Mn2+ [cytosol] | several | - | g.28335.CDS.1944 | -
Nicotinic acid transport by proton symport reversible | proton [cytosol] + Nicotinate [cytosol] ⇌ proton [extracellular space] + Nicotinate [extracellular space] | several | - | - | -
Sodium Proton Antiporter (H:Na Is 1:1) | proton [extracellular space] + Sodium [cytosol] ⇌ proton [cytosol] + Sodium [extracellular space] | several | - | g.28335.CDS.1366 or (unknown gene and g.28335.CDS.1366) | -
Transport of Ammonium ion | Ammonium [extracellular space] ⇌ Ammonium [cytosol] | several | - | g.28335.CDS.2536 | -
nitrite transport in via proton symport, reversible | proton [extracellular space] + Nitrite [extracellular space] ⇌ proton [cytosol] + Nitrite [cytosol] | several | - | g.28335.CDS.427 | -
nitrate transport in via proton symport | proton [extracellular space] + Nitrate [extracellular space] → proton [cytosol] + Nitrate [cytosol] | several | - | g.28335.CDS.427 | -
O2 Transport (Diffusion) | O2 [extracellular space] ⇌ O2 [cytosol] | several | - | unknown gene | -
Fatty Acid Transport via Diffusion | octadecenoate (n-C18:1) [extracellular space] ⇌ octadecenoate (n-C18:1) [cytosol] | several | - | - | -
orntithine reversible transport in via proton symport | proton [extracellular space] + Ornithine [extracellular space] ⇌ proton [cytosol] + Ornithine [cytosol] | several | - | - | -
Lead (Pb+2) ABC transporter | ATP [cytosol] + Water [cytosol] + Lead [cytosol] → ADP [cytosol] + proton [cytosol] + Lead [extracellular space] + hydrogenphosphate [cytosol] | several | - | g.28335.CDS.136 or g.28335.CDS.3160 | -
L-phenylalanine reversible transport via proton symport | proton [extracellular space] + L-phenylalanine [extracellular space] ⇌ proton [cytosol] + L-phenylalanine [cytosol] | several | - | - | -
phosphate transport via ABC system | ATP [cytosol] + Water [cytosol] + hydrogenphosphate [extracellular space] → ADP [cytosol] + proton [cytosol] + 2 hydrogenphosphate [cytosol] | several | 3.6.3.27 | g.28335.CDS.2251 and g.28335.CDS.2407 and g.28335.CDS.2374 and g.28335.CDS.2005 | -
propionate transporter, irreversible | propionate [cytosol] → propionate [extracellular space] | several | - | - | -
Transport of Proline via Pat4 | L-proline [extracellular space] ⇌ L-proline [cytosol] | several | - | g.28335.CDS.2046 | -
L-proline transport via ABC system | ATP [cytosol] + Water [cytosol] + L-proline [extracellular space] → ADP [cytosol] + proton [cytosol] + hydrogenphosphate [cytosol] + L-proline [cytosol] | several | - | g.28335.CDS.2347 | -
L proline transport in via proton symport | proton [extracellular space] + L-proline [extracellular space] → proton [cytosol] + L-proline [cytosol] | several | - | g.28335.CDS.2046 | -
Pyridoxamine transport via ECF transporter | ATP [cytosol] + Water [cytosol] + Pyridoxamine [extracellular space] → ADP [cytosol] + proton [cytosol] + hydrogenphosphate [cytosol] + Pyridoxamine [cytosol] | several | - | - | -
Pyridoxine transport via ECF transporter | ATP [cytosol] + Water [cytosol] + Pyridoxine [extracellular space] → ADP [cytosol] + proton [cytosol] + hydrogenphosphate [cytosol] + Pyridoxine [cytosol] | several | - | - | -
Pyridoxal transport via ECF transporter | ATP [cytosol] + Water [cytosol] + Pyridoxal [extracellular space] → ADP [cytosol] + proton [cytosol] + hydrogenphosphate [cytosol] + Pyridoxal [cytosol] | several | - | - | -
Ubiquinone-8 uptake via ABC transporter | ATP [cytosol] + Water [cytosol] + Ubiquinone-8 [extracellular space] → ADP [cytosol] + proton [cytosol] + hydrogenphosphate [cytosol] + Ubiquinone-8 [cytosol] | several | - | - | -
salicin transport via PEP:Pyr PTS | Phosphoenolpyruvate [cytosol] + Salicin [extracellular space] → pyruvate [cytosol] + Salicin 6-phosphate [cytosol] | several | - | g.28335.CDS.2759 and unknown gene and g.28335.CDS.1423 and unknown genes | -
D sorbitol transport via PEPPyr PTS | Phosphoenolpyruvate [cytosol] + D-glucitol [extracellular space] → pyruvate [cytosol] + D-Sorbitol 6-phosphate [cytosol] | several | - | unknown genes and g.28335.CDS.1423 and g.28335.CDS.2759 | -
L-serine reversible transport via proton symport | proton [extracellular space] + L-serine [extracellular space] ⇌ proton [cytosol] + L-serine [cytosol] | several | - | - | -
Siroheme transport via ABC system | ATP [cytosol] + Water [cytosol] + Siroheme [extracellular space] → ADP [cytosol] + proton [cytosol] + hydrogenphosphate [cytosol] + Siroheme [cytosol] | several | - | - | -
sulfate transport in via proton symport | proton [extracellular space] + sulfate [extracellular space] ⇌ proton [cytosol] + sulfate [cytosol] | several | - | g.28335.CDS.2390 | -
spermidine transport via ABC system | ATP [cytosol] + Water [cytosol] + Spermidine [extracellular space] → ADP [cytosol] + proton [cytosol] + hydrogenphosphate [cytosol] + Spermidine [cytosol] | several | 3.6.3.31 | unknown gene | -
Dopamine transport out via proton symport | proton [cytosol] + serotonin(1+) [cytosol] → proton [extracellular space] + serotonin(1+) [extracellular space] | several | - | - | -
succinate transport via proton symport | proton [extracellular space] + Succinate [extracellular space] ⇌ proton [cytosol] + Succinate [cytosol] | several | - | - | -
sucrose transport via PEP:Pyr PTS | Phosphoenolpyruvate [cytosol] + Sucrose [extracellular space] → pyruvate [cytosol] + Sucrose 6-phosphate [cytosol] | several | - | g.28335.CDS.2759 and g.28335.CDS.1423 and unknown genes | -
sulfate transport via ABC system | ATP [cytosol] + Water [cytosol] + sulfate [extracellular space] → ADP [cytosol] + proton [cytosol] + hydrogenphosphate [cytosol] + sulfate [cytosol] | several | 3.6.3.25 | g.28335.CDS.796 | -
Thymidine Transport in via Proton Symport Reversible | proton [extracellular space] + Thymidine [extracellular space] ⇌ proton [cytosol] + Thymidine [cytosol] | several | - | - | -
thiamine transport via ABC system | ATP [cytosol] + Water [cytosol] + Thiamin [extracellular space] → ADP [cytosol] + proton [cytosol] + hydrogenphosphate [cytosol] + Thiamin [cytosol] | several | - | - | -
L-threonine reversible transport via proton symport | proton [extracellular space] + L-threonine [extracellular space] ⇌ proton [cytosol] + L-threonine [cytosol] | several | - | - | -
trehalose transport via PEP:Pyr PTS | Phosphoenolpyruvate [cytosol] + Trehalose [extracellular space] → pyruvate [cytosol] + alpha,alpha-Trehalose 6-phosphate [cytosol] | several | 2.7.1.69 | g.28335.CDS.1423 and unknown gene and g.28335.CDS.2759 and unknown gene | -
L-tryptophan reversible transport via proton symport | proton [extracellular space] + L-tryptophan [extracellular space] ⇌ proton [cytosol] + L-tryptophan [cytosol] | several | - | unknown gene | -
Tryptamine transport out via proton symport | proton [cytosol] + tryptaminium [cytosol] → proton [extracellular space] + tryptaminium [extracellular space] | several | - | - | -
Tyramine transport in via proton symport reversible | proton [extracellular space] + tyraminium [extracellular space] ⇌ proton [cytosol] + tyraminium [cytosol] | several | - | - | -
L-tyrosine reversible transport via proton symport | proton [extracellular space] + L-tyrosine [extracellular space] ⇌ proton [cytosol] + L-tyrosine [cytosol] | several | - | - | -
uracil transport in via proton symport | proton [extracellular space] + uracil [extracellular space] → proton [cytosol] + uracil [cytosol] | several | - | g.28335.CDS.659 | -
Uridine Transport in via Proton Symport Reversible | proton [extracellular space] + Uridine [extracellular space] ⇌ proton [cytosol] + Uridine [cytosol] | several | - | - | -
L-valine reversible transport via proton symport | proton [extracellular space] + L-valine [extracellular space] ⇌ proton [cytosol] + L-valine [cytosol] | several | - | - | -
Major Facilitator(MFS) TCDB:2.A.1.14.6 | Chloride [extracellular space] ⇌ Chloride [cytosol] | several | - | unknown gene | -
Copper transport via ABC system | ATP [cytosol] + Cu2+ [extracellular space] + Water [cytosol] → ADP [cytosol] + Cu2+ [cytosol] + proton [cytosol] + hydrogenphosphate [cytosol] | several | 3.6.3.4 | g.28335.CDS.3160 or g.28335.CDS.136 | -
Copper export via ATPase | ATP [cytosol] + Cu2+ [cytosol] + Water [cytosol] → ADP [cytosol] + Cu2+ [extracellular space] + proton [cytosol] + hydrogenphosphate [cytosol] | several | 3.6.3, 3.6.3.4 | g.28335.CDS.3160 or g.28335.CDS.136 | -
magnesium transport via ABC system | ATP [cytosol] + Water [cytosol] + magnesium [extracellular space] → ADP [cytosol] + proton [cytosol] + magnesium [cytosol] + hydrogenphosphate [cytosol] | several | 3.6.3.2 | unknown gene | -
magnesium transport in/out via permease (no H+) | magnesium [cytosol] ⇌ magnesium [extracellular space] | several | - | g.28335.CDS.1390 or g.28335.CDS.978 or g.28335.CDS.2472 | -

Subsystem: Transport, extracellular